Exchange/demand reaction in Enterococcus gilvus CR1
Subsystem of AGORA2 Enterococcus gilvus CR1, a genome-scale metabolic model of Enterococcus gilvus CR1, version 2.01. It holds 136 reactions and 112 genes.

reaction | equation | compartment | EC | gene rule | PMID
Demand for ATP, Cytosolic | ATP + H2O => ADP + H+ + phosphate | cytosol | - | - | -
DNA replication | => DNA replication | cytosol | - | dnaX [EGCR1_RS09605] and ligA [EGCR1_RS06180] and dnaA [EGCR1_RS12460] and unknown gene and ssb [EGCR1_RS12495] and priA [EGCR1_RS11055] and parE [EGCR1_RS04280] and dnaG [EGCR1_RS03790] and EGCR1_RS03825 and scpB [EGCR1_RS03830] and EGCR1_RS06530 and gyrA [EGCR1_RS12485] and unknown gene and holB [EGCR1_RS09580] and dnaN [EGCR1_RS12465] and topA [EGCR1_RS04230] and smc [EGCR1_RS13690] and gyrB [EGCR1_RS12480] and (EGCR1_RS14465 or EGCR1_RS03880) and (pcrA [EGCR1_RS06185] or EGCR1_RS00350) and dnaI [EGCR1_RS06060] and parC [EGCR1_RS04285] and holA [EGCR1_RS05785] | -
Protein biosynthesis | => Protein biosynthesis | cytosol | - | rplO [EGCR1_RS13565] and rplM [EGCR1_RS12150] and gatB [EGCR1_RS06165] and (rpmG [EGCR1_RS02710] or rpmG [EGCR1_RS07705]) and tyrS [EGCR1_RS01830] and rplX [EGCR1_RS13525] and (rpsN [EGCR1_RS05170] or EGCR1_RS13535) and rpmH [EGCR1_RS12455] and asnS [EGCR1_RS09520] and rpmD [EGCR1_RS13560] and rplC [EGCR1_RS13470] and rpsF [EGCR1_RS12490] and rpsH [EGCR1_RS13540] and fmt [EGCR1_RS11045] and lysS [EGCR1_RS10910] and rpmI [EGCR1_RS00010] and rpsC [EGCR1_RS13500] and ileS [EGCR1_RS08235] and rplQ [EGCR1_RS13605] and pheT [EGCR1_RS05080] and rplS [EGCR1_RS07330] and rplI [EGCR1_RS12510] and trpS [EGCR1_RS05120] and rpsM [EGCR1_RS13590] and rpsK [EGCR1_RS13595] and rplE [EGCR1_RS13530] and rpsD [EGCR1_RS11235] and rpmB [EGCR1_RS13645] and rpsQ [EGCR1_RS13515] and rpsR [EGCR1_RS12500] and rpmC [EGCR1_RS13510] and rplA [EGCR1_RS02765] and argS [EGCR1_RS07570] and rplR [EGCR1_RS13550] and rpsL [EGCR1_RS13440] and rpmF [EGCR1_RS06510] and cysS [EGCR1_RS13205] and rplD [EGCR1_RS13475] and alaS [EGCR1_RS05350] and hisS [EGCR1_RS02525] and serS [EGCR1_RS12355] and rpmJ [EGCR1_RS13585] and pheS [EGCR1_RS05075] and rplJ [EGCR1_RS02775] and rpsT [EGCR1_RS05730] and rplL [EGCR1_RS02780] and EGCR1_RS03675 and rpmA [EGCR1_RS09280] and rpsI [EGCR1_RS12145] and rplV [EGCR1_RS13495] and rplU [EGCR1_RS09290] and rpsO [EGCR1_RS13375] and rplF [EGCR1_RS13545] and rpsU [EGCR1_RS01915] and rplB [EGCR1_RS13485] and rpsP [EGCR1_RS07355] and rplN [EGCR1_RS13520] and gatA [EGCR1_RS06170] and rplT [EGCR1_RS00015] and gatC [EGCR1_RS06175] and glyQ [EGCR1_RS02010] and rpsS [EGCR1_RS13490] and rpsB [EGCR1_RS07560] and tilS [EGCR1_RS10945] and EGCR1_RS01420 and metG [EGCR1_RS10450] and leuS [EGCR1_RS10730] and (gltX [EGCR1_RS11390] or gltX [EGCR1_RS13195]) and rpsE [EGCR1_RS13555] and unknown gene and rpsJ [EGCR1_RS13465] and glyS [EGCR1_RS02015] and rplP [EGCR1_RS13505] and rpsG [EGCR1_RS13445] and (thrS [EGCR1_RS07725] or thrS [EGCR1_RS17785] or thrS [EGCR1_RS09735]) and EGCR1_RS13480 and aspS [EGCR1_RS02530] | -
RNA transcription | => RNA transcription | cytosol | - | rpoC [EGCR1_RS12220] and rnpA [EGCR1_RS12450] and EGCR1_RS13600 and EGCR1_RS03915 and yycF [EGCR1_RS08790] and unknown gene and (EGCR1_RS14160 or rpoB [EGCR1_RS12225]) and rpoD [EGCR1_RS03795] and nusA [EGCR1_RS07515] and rnc [EGCR1_RS13685] and trmD [EGCR1_RS07335] and walK [EGCR1_RS08785] and unknown gene | -
Boundary reactions, cytosol, leaves the system: 4-Hydroxy-benzyl alcohol; 5-deoxyribose; Hydroquinone.
Boundary reactions, cytosol, both ways: 4,5-dihydroxy-2,3-pentanedione; Produced biomass; Peptidoglycan polymer (n-1 subunits).
Boundary reactions, extracellular space, both ways: meso-2,6-Diaminoheptanedioate; 4-Aminobutanoate; trans-4-hydroxy-L-proline; Acetate; Acetaldehyde; N-acetyl-D-glucosamine; Adenosine; D-alanine; L-alanyl-L-aspartate; L-alanyl-L-glutamine; L-alanyl-L-glutamate; L-alanylglycine; L-alanyl-L-histidine; L-alanyl-L-leucine; L-alanyl-L-threonine; Allantoin; L-arabinose; Arbutin; L-arginine; Arsenobetaine; L-asparagine; (R)-3-hydroxybutyrate; Biotin; calcium(2+); Cadmium; cellobiose; L-cysteinylglycine; Choline; Choline sulfate; Chloride; Carbon dioxide; Co2+; L-Carnitine; crotonobetaine; Cu2+; Cytidine; 2-deoxyadenosine; Deoxycytidine; Deoxyguanosine; Deoxyinosine; 2-deoxy-D-ribose; Deoxyuridine; Ethanol; Fe2+; Fe3+; Ferrichrome; Folate; Formate; D-Fructose; galactitol; D-Glucosamine; gamma-butyrobetaine; D-glucose; L-glutamine; L-glutamate; Glycine; Glycyl-L-asparagine; Glycyl-L-aspartate; glycine betaine; Glycerol; Gly-Cys; Glycyl-L-glutamine; Glycyl-L-glutamate; Glycylleucine; Glycyl-L-methionine; Glycylphenylalanine; Glycylproline; Glycyl-L-tyrosine; proton; Water; Hg2+; Hypoxanthine; L-isoleucine; Inosine; potassium; L-lactate; Lactose; L-leucine; Maltose; D-Mannose; mannotriose (beta-1,4); D-Methionine; L-methionine; L-methionyl-L-alanine; L-methionine-R-sulfoxide; L-Methionine Sulfoxide; magnesium; Mn2+; D-Mannitol; Menaquinone 7; Sodium; Ammonium; nickel; NMN; Nitrite; O2; Ornithine; Lead; L-phenylalanine; Protoheme; hydrogenphosphate; (R)-Pantothenate; L-proline; Putrescine; Ubiquinone-8; D-ribose; Riboflavin; Salicin; D-glucitol; D-serine; L-serine; Siroheme; sulfate; Spermidine; Stachyose; Succinate; Sucrose; Thiamin; Thymidine; Trehalose; L-tyrosine; uracil; Uridine; L-valine; Xanthine; Zinc.